Glyoxylate and dicarboxylate metabolism in Escherichia coli 97 0264
Subsystem of AGORA2 Escherichia coli 97 0264, a genome-scale metabolic model of Escherichia coli 97 0264, version 2.01. It holds 20 reactions and 42 genes.

1. 2-Hydroxy-3-oxoadipate glyoxylate-lyase (carboxylating)
   2-Hydroxy-3-oxoadipate + CO2 ⇌ 2-Oxoglutarate + glyoxylate + H+  (cytosol)
   Genes: EC970264_RS02145

2. glyoxalate carboligase, EC 4.1.1.47
   2 glyoxylate + H+ → 2-Hydroxy-3-oxopropanoate + CO2  (cytosol)
   Genes: EC970264_RS11765 or WP_001096881.1
   MetaNetX MNXR2736

3. hydroxypyruvate isomerase, EC 5.3.1.22
   3-hydroxypyruvate ⇌ 2-Hydroxy-3-oxopropanoate  (cytosol)
   Genes: WP_000943556.1 or EC970264_RS11760 or EC970264_RS21175
   MetaNetX MNXR3014

4. tartronate semialdehyde reductase irreversible
   2-Hydroxy-3-oxopropanoate + H+ + NADH → D-glycerate + NAD+  (cytosol)
   Genes: (EC970264_RS11755 or WP_001303675.1 or EC970264_RS18570 or WP_000765839.1) or (EC970264_RS18570 or WP_000765839.1 or EC970264_RS11755 or WP_001303675.1)

5. Glycerate Kinase, EC 2.7.1.165, 2.7.1.31
   ATP + D-glycerate → D-Glycerate 2-phosphate + ADP + H+  (cytosol)
   Genes: EC970264_RS01190 or WP_000789751.1 or EC970264_RS05490
   KEGG R08572; MetaNetX MNXR100329

6. tartronate semialdehyde reductase, NADP, EC 1.1.1.60
   2-Hydroxy-3-oxopropanoate + H+ + NADPH ⇌ D-glycerate + NADP+  (cytosol)
   Genes: (EC970264_RS11755 or WP_001303675.1 or EC970264_RS18570 or WP_000765839.1) or (EC970264_RS11755 or WP_001303675.1 or EC970264_RS18570 or WP_000765839.1)
   MetaNetX MNXR6034

7. Glyoxylate Oxidase
   glyoxylate + H2O + NAD+ → 2 H+ + NADH + oxalate(2-)  (cytosol)
   Genes: WP_000153502.1 or WP_000115957.1 or WP_000183978.1 or WP_001075665.1
   MetaNetX MNXR100304

8. Glyoxylate synthase, reversible, EC 2.3.3.9
   CoA + H+ + L-malate ⇌ Acetyl-CoA + glyoxylate + H2O  (cytosol)
   Genes: 869676.4.1448_45.peg or 869676.4.4905_44.peg
   MetaNetX MNXR3388

9. Formate Dehydrogenase, EC 1.2.1.2
   Formate + NAD+ → CO2 + NADH  (cytosol)
   Genes: EC970264_RS06185 or (EC970264_RS06200 or EC970264_RS06195) or EC970264_RS06190 or EC970264_RS06055 or (EC970264_RS14450 or EC970264_RS14455) or EC970264_RS14465 or EC970264_RS14460 or EC970264_RS14445
   Rhea 15988; KEGG R00519; MetaNetX MNXR99475

10. Glycolaldehyde dehydrogenase, EC 1.2.1.21
   glycolaldehyde + H2O + NAD+ ⇌ glycolate + 2 H+ + NADH  (cytosol)
   Genes: EC970264_RS06520
   MetaNetX MNXR2565

11. Glycolate oxidase, EC 1.1.3.15
   glycolate + O2 → glyoxylate + Hydrogen peroxide  (cytosol)
   Genes: WP_000026117.1 or (unknown gene and EC970264_RS19380)
   Rhea 25314; KEGG R00475; MetaNetX MNXR100338

12. Glycolate oxidase, EC 1.1.3.15
   glycolate + Ubiquinone-8 → glyoxylate + Ubiquinol-8  (cytosol)
   Genes: EC970264_RS19380 and EC970264_RS19385 and EC970264_RS19390
   MetaNetX MNXR55600

13. Glycolate oxidase, EC 1.1.3.15
   glycolate + Menaquinone 8 → glyoxylate + Menaquinol 8  (cytosol)
   Genes: EC970264_RS19390 and EC970264_RS19385 and EC970264_RS19380
   MetaNetX MNXR69173

14. Glycolate oxidase, EC 1.1.3.15
   2-Demethylmenaquinone 8 + glycolate → 2-Demethylmenaquinol 8 + glyoxylate  (cytosol)
   Genes: EC970264_RS19390 and EC970264_RS19385 and EC970264_RS19380
   MetaNetX MNXR69174

15. lacaldehyde reductase (S-propane-1,2-diol forming), EC 1.1.1.77
   H+ + (S)-lactaldehyde + NADH ⇌ (S)-propane-1,2-diol + NAD+  (cytosol)
   Genes: (WP_000013598.1 or EC970264_RS20880) or (EC970264_RS20880 or WP_000013598.1)
   Rhea 15936; KEGG R02258; MetaNetX MNXR95714

16. Phosphoglycolate Phosphatase, EC 3.1.3.18
   2-phosphonatoglycolate(3-) + H2O → glycolate + phosphate  (cytosol)
   Genes: EC970264_RS17315 or WP_001031727.1
   MetaNetX MNXR4193

17. (R,R)-tartrate carboxy-lyase (D-glycerate-forming), irreversible
   H+ + L-tartrate → CO2 + D-glycerate  (cytosol)
   Genes: EC970264_RS04645 and EC970264_RS04645

18. L(+)-tartrate dehydratase, EC 4.2.1.32
   L-tartrate → H2O + Oxaloacetate  (cytosol)
   Genes: EC970264_RS18890 or EC970264_RS18895
   MetaNetX MNXR8544

19. tartrate dehydrogenase, EC 1.1.1.93
   NAD+ + L-tartrate ⇌ H+ + NADH + Oxaloglycolate  (cytosol)
   Genes: (EC970264_RS04645 and EC970264_RS04645) or (WP_000978509.1 or EC970264_RS04645)
   MetaNetX MNXR93883

20. meso-Tartaric acid:NAD+ oxidoreductase, EC 1.1.1.93
   NAD+ + meso-Tartrate ⇌ H+ + NADH + Oxaloglycolate  (cytosol)
   Genes: (EC970264_RS04645 and EC970264_RS04645) or (WP_000978509.1 or EC970264_RS04645)
   MetaNetX MNXR7120